Fe+ in an organism or community that the file does not name
Subsystem of flattened_model_test (manuelgloeckler/ncmw), a genome-scale metabolic model of an organism or community that the file does not name. It holds 7 reactions and 7 genes.

1. iron (II) transport via ABC system (periplasm)
   ATP_C10H16N5O13P3 [cytosol] + H2O_H2O [cytosol] + Fe2+_Fe [extraorganism] → ADP_C10H15N5O10P2 [cytosol] + H+ [cytosol] + Phosphate_H3O4P [cytosol] + Fe2+_Fe [cytosol]
   Genes: FAEPRAA2165_00214 [iFap484_fbc2__G_FAEPRAA2165_00214] and FAEPRAA2165_01056 [iFap484_fbc2__G_FAEPRAA2165_01056]

2. iron (III) transport via ABC system (periplasm to cytoplasm)
   ATP_C10H16N5O13P3 [cytosol] + H2O_H2O [cytosol] + Fe3+_Fe [extraorganism] → ADP_C10H15N5O10P2 [cytosol] + H+ [cytosol] + Phosphate_H3O4P [cytosol] + Fe3+_Fe [cytosol]
   Genes: FAEPRAA2165_00214 [iFap484_fbc2__G_FAEPRAA2165_00214] and FAEPRAA2165_01056 [iFap484_fbc2__G_FAEPRAA2165_01056]

3. iron (+2) transport in via permease (no H+)
   Fe2+_Fe [extraorganism] → Fe2+_Fe [cytosol]
   Genes: FAEPRAA2165_00777 [iFap484_fbc2__G_FAEPRAA2165_00777] and FAEPRAA2165_02238 [iFap484_fbc2__G_FAEPRAA2165_02238]

4. iron (II) transport via ABC system (periplasm)
   ATP_C10H16N5O13P3 [cytosol] + H2O_H2O [cytosol] + Fe2+_Fe [extraorganism] → ADP_C10H15N5O10P2 [cytosol] + H+ [cytosol] + Phosphate_H3O4P [cytosol] + Fe2+_Fe [cytosol]
   Genes: BIFADO_00962 [iBif452_fbc2__G_BIFADO_00962]

5. iron (III) transport via ABC system (periplasm to cytoplasm)
   ATP_C10H16N5O13P3 [cytosol] + H2O_H2O [cytosol] + Fe3+_Fe [extraorganism] → ADP_C10H15N5O10P2 [cytosol] + H+ [cytosol] + Phosphate_H3O4P [cytosol] + Fe3+_Fe [cytosol]
   Genes: BIFADO_00962 [iBif452_fbc2__G_BIFADO_00962]

6. iron (II) transport in via proton symport (periplasm)
   H+ [extraorganism] + Fe3+_Fe [extraorganism] → H+ [cytosol] + Fe3+_Fe [cytosol]
   Genes: BIFADO_00280 [iBif452_fbc2__G_BIFADO_00280]

7. iron (II) transport in via proton symport (periplasm)
   H+ [extraorganism] + Fe2+_Fe [extraorganism] → H+ [cytosol] + Fe2+_Fe [cytosol]
   Genes: BIFADO_01558 [iBif452_fbc2__G_BIFADO_01558]